One subsystem of AGORA2 Bacillus cereus VD048, a genome-scale metabolic model of Bacillus cereus VD048, version 2.01: 11 reactions and 13 genes.

- N6-(1,2-Dicarboxyethyl)-AMP <=> AMP + Fumarate in the cytosol. adenylsuccinate lyase (EC 4.3.2.2), encoded by (WP_002139387.1 or IIG_RS27205) or (WP_002139387.1 or IIG_RS27205).
- (S)-2-[5-Amino-1-(5-phospho-D-ribosyl)imidazole-4-carboxamido]succinate <=> 5-Amino-1-(5-Phospho-D-ribosyl)imidazole-4-carboxamide + Fumarate in the cytosol. adenylosuccinate lyase (EC 4.3.2.2), encoded by (WP_002139387.1 or IIG_RS27205) or (WP_002139387.1 or IIG_RS27205).
- 10-Formyltetrahydrofolate + 5-Amino-1-(5-Phospho-D-ribosyl)imidazole-4-carboxamide <=> 5-Formamido-1-(5-phospho-D-ribosyl)imidazole-4-carboxamide + 5,6,7,8-Tetrahydrofolate in the cytosol. Phosphoribosylaminoimidazolecarboxamide Formyltransferase (EC 2.1.2.3), encoded by 1053226.3.5621_12.peg.
- Water + IMP <=> 5-Formamido-1-(5-phospho-D-ribosyl)imidazole-4-carboxamide in the cytosol. IMP Cyclohydrolase (EC 2.1.2.3, 3.5.4.10), encoded by 1053226.3.5621_12.peg.
- L-glutamine + Water + 5-Phospho-alpha-D-ribose 1-diphosphate => L-glutamate + Diphosphate + 5-Phospho-beta-D-ribosylamine in the cytosol. Glutamine Phosphoribosyldiphosphate Amidotransferase (EC 2.4.2.14), encoded by 1053226.3.5624.peg.
- ATP + Glycine + 5-Phospho-beta-D-ribosylamine => ADP + N1-(5-Phospho-D-ribosyl)glycinamide + proton + hydrogenphosphate in the cytosol. phosphoribosylglycinamide synthetase (EC 6.3.4.13), encoded by 1053226.3.5620.peg.
- 10-Formyltetrahydrofolate + N1-(5-Phospho-D-ribosyl)glycinamide => N2-Formyl-N1-(5-phospho-D-ribosyl)glycinamide + proton + 5,6,7,8-Tetrahydrofolate in the cytosol. phosphoribosylglycinamide formyltransferase, irreversible (EC 2.1.2.2), encoded by 1053226.3.5622_3.peg.
- ATP + N2-Formyl-N1-(5-phospho-D-ribosyl)glycinamide + L-glutamine + Water => ADP + 2-(Formamido)-N1-(5-phospho-D-ribosyl)acetamidine + L-glutamate + proton + hydrogenphosphate in the cytosol. Phosphoribosylformylglycinamidine Synthase (EC 6.3.5.3), encoded by 1053226.3.5625_5.peg or 1053226.3.5626_6.peg or 1053226.3.5627_7.peg.
- ATP + 2-(Formamido)-N1-(5-phospho-D-ribosyl)acetamidine => ADP + 5-amino-1-(5-phospho-D-ribosyl)imidazole + 2 proton + hydrogenphosphate in the cytosol. phosphoribosylaminoimidazole synthase (EC 6.3.3.1), encoded by 1053226.3.5623_8.peg.
- 5-amino-1-(5-phospho-D-ribosyl)imidazole + ATP + Bicarbonate => 5-amino-1-(5-phospho-D-ribosyl)imidazole-4-carboxylate + ADP + proton + hydrogenphosphate in the cytosol. Phosphoribosylaminoimidazole carboxylase (EC 4.1.1.21), encoded by 1053226.3.5630_9.peg or 1053226.3.5631_22.peg.
- 5-amino-1-(5-phospho-D-ribosyl)imidazole-4-carboxylate + L-aspartate + ATP => (S)-2-[5-Amino-1-(5-phospho-D-ribosyl)imidazole-4-carboxamido]succinate + ADP + proton + hydrogenphosphate in the cytosol. phosphoribosylaminoimidazolesuccinocarboxamide synthase (EC 6.3.2.6), encoded by 1053226.3.5628_10.peg.

Genes: WP_002139387.1, IIG_RS27205, 1053226.3.5621_12.peg, 1053226.3.5630_9.peg, 1053226.3.5631_22.peg, 1053226.3.5622_3.peg, 1053226.3.5624.peg, 1053226.3.5620.peg, 1053226.3.5623_8.peg, 1053226.3.5628_10.peg, 1053226.3.5625_5.peg, 1053226.3.5626_6.peg, 1053226.3.5627_7.peg

Subsystem: Purine synthesis